Reactions with no subsystem in Acidaminococcus sp. CAG:542 (metagenomic species pangenome msp_0744) (part 3 of 3)
Subsystem of Gut microbiome atlas model msp_0744, a genome-scale metabolic model of Acidaminococcus sp. CAG:542 (metagenomic species pangenome msp_0744). It holds 471 reactions.

- H2O + Monoamide of a dicarboxylic acid → NH3 + Dicarboxylate in the cytosol. Monoamide of a dicarboxylic acid amidohydrolase (EC 3.5.1.3), no gene assigned.
- H2O + Monocarboxylic acid amide → NH3 + Carboxylic acid in the cytosol. Monocarboxylic acid amide amidohydrolase (EC 3.5.1.4), no gene assigned.
- NAD + Protein dithiol → NADH + H+ + Protein disulfide in the cytosol. NADH:protein-disulfide oxidoreductase (EC 1.8.1.8), no gene assigned.
- NADP + Protein dithiol ⇌ NADPH + H+ + Protein disulfide in the cytosol. NADPH:protein-disulfide oxidoreductase (EC 1.8.1.8), no gene assigned.
- H2O + S-(2-Hydroxyacyl)glutathione → GSH + 2-Hydroxy carboxylate in the cytosol. S-(2-Hydroxyacyl)glutathione hydrolase (EC 3.1.2.6), no gene assigned.
- 2 GSH + 2 H+ + Arsenate ⇌ H2O + Oxidized glutathione + Arsenite in the cytosol. arsenate reductase (EC 1.20.4.1), no gene assigned.
- H+ + Amino acid + (5-L-Glutamyl)-peptide ⇌ Peptide + 5-L-Glutamyl amino acid in the cytosol. (5-Glutamyl)-peptide:amino-acid 5-glutamyltransferase (EC 2.3.2.2), no gene assigned.
- H+ + Se-Methylselenocysteine + (5-L-Glutamyl)-peptide ⇌ 5-L-Glutamyl-Se-methylselenocysteine + Peptide in the cytosol. (5-Glutamyl)-peptide:amino-acid 5-glutamyltransferase (EC 2.3.2.2), no gene assigned.
- H2O + N-Substituted aminoacyl-tRNA → H+ + tRNA + N-Substituted amino acid in the cytosol. Aminoacyl-tRNA aminoacylhydrolase (EC 3.1.1.29), no gene assigned.
- Ribonucleoside triphosphate + trdrd → H2O + 2'-Deoxyribonucleoside triphosphate + trdox in the cytosol. 2'-Deoxyribonucleoside triphosphate:oxydized-thioredoxin (EC 1.17.4.2), no gene assigned.
- H2O + GM2 → Neu5Ac + GA2 in the cytosol. rxn06752 (EC 3.2.1.18), no gene assigned.
- H2O + GA2 → N-Acetyl-D-chondrosamine + LacCer in the cytosol. beta-D-Galactosyl-1,4-beta-D-glucosylceramide (EC 3.2.1.52), no gene assigned.
- H2O + GD1a → Neu5Ac + GM1 in the cytosol. rxn06760 (EC 3.2.1.18), no gene assigned.
- H2O + Cyanoglycoside → D-Glucose + Cyanohydrin in the cytosol. Cyanoglycoside glucohydrolase (EC 3.2.1.21), no gene assigned.
- Maltose + Maltohexaose ⇌ D-Glucose + Maltoheptaose in the cytosol. Amylomaltase (maltohexaose) (EC 2.4.1.25), no gene assigned.
- ATP + D-Glucose → ADP + beta-D-Glucose 6-phosphate in the cytosol. Glucokinase (EC 2.7.1.2), no gene assigned.
- H2O + alpha-Methyl-D-glucoside ⇌ D-Glucose + Methanol in the cytosol. beta-glucosidase (methyl-alpha-D-glucoside) (EC 3.2.1.21), no gene assigned.
- H2O + beta-Methylglucoside ⇌ D-Glucose + Methanol in the cytosol. beta-glucosidase (EC 3.2.1.21), no gene assigned.
- H2O + Protein glutamate methyl ester ⇌ H+ + Methanol + Protein glutamate in the cytosol. Protein-L-glutamate-O4-methyl-ester acylhydrolase (EC 3.1.1.61), no gene assigned.
- S-Adenosyl-L-methionine + Protein glutamate → S-Adenosyl-homocysteine + Protein glutamate methyl ester in the cytosol. S-Adenosyl-L-methionine:protein-L-glutamate O-methyltransferase (EC 2.1.1.80), no gene assigned.
- cis-3-Chloro-2-propene-1-ol → 2 H+ + cis-3-Chloroallyl aldehyde in the cytosol. rxn06889 (EC 1.1.1.1), no gene assigned.
- 2 H+ + O2- + Reduced rubredoxin ⇌ H2O2 + Oxidized rubredoxin in the cytosol. rubredoxin:superoxide oxidoreductase (EC 1.15.1.2), no gene assigned.
- H2O + H+ + N-Carbamoyl-L-amino acid ⇌ CO2 + NH3 + L-Amino acid in the cytosol. N-carbamoyl-L-amino acid amidohydrolase (EC 3.5.1.87), no gene assigned.
- H2O + Amide → NH3 + Carboxylic acid in the cytosol. rxn07056 (EC 3.5.1.1, 3.5.1.2, 3.5.1.3, 3.5.1.4, 3.5.1.5, 3.5.1.6, 3.5.1.12, 3.5.1.19, 3.5.1.20, 3.5.1.29, 3.5.1.30, 3.5.1.35, 3.5.1.38, 3.5.1.42, 3.5.1.43, 3.5.1.44), no gene assigned.
- NH3 + Amide → H2O + H+ + Amidines in the cytosol. rxn07059 (EC 3.5.3.5, 3.5.3.6, 3.5.3.9, 3.5.3.12, 3.5.3.13), no gene assigned.
- NADH + H+ + Chinone → NAD + Quinol in the cytosol. NADH:quinone oxidoreductase (EC 1.6.5.2), no gene assigned.
- 2 GTP ⇌ 2 PPi + cdiGMP in the cytosol. rxn07846 (EC 4.6.1.-), no gene assigned.
- H2O + cdiGMP ⇌ 5'-Phosphoguanylyl(3'->5')guanosine in the cytosol. cyclic bis(3->5')diguanylate 3-guanylylhydrolase (EC 3.1.4.52), no gene assigned.
- NADPH + H+ + 3-oxo-cis-dodec-5-enoyl-[acyl-carrier protein] → NADP + (R)-3-hydroxy-cis-dodec-5-enoyl-[acyl-carrier protein] in the cytosol. 3-oxoacyl-[acyl-carrier-protein] reductase (n-C12:1) (EC 1.1.1.100), no gene assigned.
- NADPH + H+ + 3-oxo-cis-myristol-7-eoyl-[acyl-carrier protein] → NADP + (R)-3-hydroxy-cis-myristol-7-eoyl-[acyl-carrier protein] in the cytosol. 3-oxoacyl-[acyl-carrier-protein] reductase (n-C14:1) (EC 1.1.1.100), no gene assigned.
- NADPH + H+ + 3-oxo-cis-palm-9-eoyl-[acyl-carrier protein] → NADP + (R)-3-hydroxy-cis-palm-9-eoyl-[acyl-carrier protein] in the cytosol. 3-oxoacyl-[acyl-carrier-protein] reductase (n-C16:1) (EC 1.1.1.100), no gene assigned.
- NADPH + H+ + 3-Oxooctadecanoyl-[acyl-carrier protein] → NADP + R-3-Hydroxyoctadecanoyl-acyl-carrierprotein- in the cytosol. 3-oxoacyl-[acyl-carrier-protein] reductase (n-C18:0) (EC 1.1.1.100), no gene assigned.
- NADPH + H+ + 3-oxo-cis-vacc-11-enoyl-[acyl-carrier protein] → NADP + (R)-3-hydroxy-cis-vacc-11-enoyl-[acyl-carrier protein] in the cytosol. 3-oxoacyl-[acyl-carrier-protein] reductase (n-C18:1) (EC 1.1.1.100), no gene assigned.
- NADPH + H+ + Acetoacetyl-ACP → NADP + (R)-3-Hydroxyacyl-[acyl-carrier protein] in the cytosol. 3-oxoacyl-[acyl-carrier-protein] reductase (n-C4:0) (EC 1.1.1.100), no gene assigned.
- H2O + NAD + AIR → NADH + 2 Formate + 4 H+ + 4-Amino-5-phosphomethyl-2-methylpyrimidine in the cytosol. 4-amino-2-methyl-5-phosphomethylpyrimidine synthetase, no gene assigned.
- S-Adenosyl-L-methionine + S + Dethiobiotin → L-Methionine + H+ + BIOT + 5'-Deoxyadenosine in the cytosol. Biotin synthase (EC 2.8.1.6), no gene assigned.
- NADH + H+ + trans-3-cis-5-dodecenoyl-[acyl-carrier protein] → NAD + cis-dodec-5-enoyl-[acyl-carrier protein] in the cytosol. enoyl-[acyl-carrier-protein] reductase (NADH) (n-C12:1) (EC 1.3.1.9), no gene assigned.
- NADH + H+ + trans-3-cis-7-myristoleoyl-[acyl-carrier protein] → NAD + Tetradecenoyl-ACP in the cytosol. enoyl-[acyl-carrier-protein] reductase (NADH) (n-C14:1) (EC 1.3.1.9), no gene assigned.
- NADH + H+ + trans-3-cis-9-palmitoleoyl-[acyl-carrier protein] → NAD + Hexadecenoyl-ACP in the cytosol. enoyl-[acyl-carrier-protein] reductase (NADH) (n-C16:1) (EC 1.3.1.9), no gene assigned.
- NADH + H+ + trans-octadec-2-enoyl-[acyl-carrier protein] → NAD + Octadecanoyl-ACP in the cytosol. enoyl-[acyl-carrier-protein] reductase (NADH) (n-C18:0) (EC 1.3.1.9), no gene assigned.
- NADH + H+ + trans-3-cis-11-vacceoyl-[acyl-carrier protein] → NAD + Octadecenoyl-ACP in the cytosol. enoyl-[acyl-carrier-protein] reductase (NADH) (n-C18:1) (EC 1.3.1.9), no gene assigned.
- H2O + (2E)-Octadecenoyl-CoA → (S)-3-Hydroxyoctadecanoyl-CoA in the cytosol. 3-hydroxyacyl-CoA dehydratase (3-hydroxyoctadecanoyl-CoA) (EC 4.2.1.17), no gene assigned.
- ATP + CoA + H+ + Decanoate → PPi + AMP + Decanoyl-CoA in the cytosol. fatty-acid-CoA ligase (decanoate transport via vectoral Co-A coupling) (EC 6.2.1.3), no gene assigned.
- ATP + CoA + H+ + Hexanoate → PPi + AMP + Hexanoyl-CoA in the cytosol. fatty-acid-CoA ligase (hexanoate transport via vectoral Co-A coupling) (EC 6.2.1.3), no gene assigned.
- ATP + CoA + H+ + octanoate → PPi + AMP + Octanoyl-CoA in the cytosol. fatty-acid-CoA ligase (octanoate transport via vectoral Co-A coupling) (EC 6.2.1.3), no gene assigned.
- H2O + Glycerophosphoserine → L-Serine + Glycerol-3-phosphate in the cytosol. Glycerophosphodiester phosphodiesterase (Glycerophosphoserine) (EC 3.1.4.46), no gene assigned.
- L-Serine + CDP-diacylglycerol → CMP + phosphatidylserine (Ecoli) in the cytosol. Phosphatidylserine syntase (Ecoli) (EC 2.7.8.8), no gene assigned.
- H+ + phosphatidylserine (Ecoli) → CO2 + Phosphatidylethanolamine (Ecoli) in the cytosol. Phosphatidylserine decarboxylase (Ecoli) (EC 4.1.1.65), no gene assigned.
- H2O + 1-Acyl-sn-glycero-3-phosphoethanolamine dodecanoyl → H+ + Glycerophosphoethanolamine + ddca in the cytosol. Lysophospholipase L1 (2-acylglycerophosphoethanolamine, n-C12:0) (periplasm) (EC 3.1.1.5), no gene assigned.
- H2O + 1-Acyl-sn-glycero-3-phosphoethanolamine tetradecanoyl → H+ + Glycerophosphoethanolamine + Myristic acid in the cytosol. Lysophospholipase L1 (2-acylglycerophosphoethanolamine, n-C14:0) (periplasm) (EC 3.1.1.5), no gene assigned.
- H2O + 1-Acyl-sn-glycero-3-phosphoethanolamine tetradec-7-enoyl → H+ + Glycerophosphoethanolamine + tetradecenoate in the cytosol. Lysophospholipase L1 (2-acylglycerophosphoethanolamine, n-C14:1) (periplasm) (EC 3.1.1.5), no gene assigned.
- H2O + 1-Acyl-sn-glycero-3-phosphoethanolamine hexadecanoyl → H+ + Palmitate + Glycerophosphoethanolamine in the cytosol. Lysophospholipase L1 (2-acylglycerophosphoethanolamine, n-C16:0) (periplasm) (EC 3.1.1.5), no gene assigned.
- H2O + 1-Acyl-sn-glycero-3-phosphoethanolamine hexadec-9-enoyl → H+ + Glycerophosphoethanolamine + hexadecenoate in the cytosol. Lysophospholipase L1 (2-acylglycerophosphoethanolamine, n-C16:1) (periplasm) (EC 3.1.1.5), no gene assigned.
- H2O + H+ + L-2-Lysophosphatidylethanolamine → Glycerophosphoethanolamine + ocdca in the cytosol. Lysophospholipase L1 (2-acylglycerophosphoethanolamine, n-C18:0) (periplasm) (EC 3.1.1.5), no gene assigned.
- H2O + L-2-Lysophosphatidylethanolamine → H+ + Glycerophosphoethanolamine + octadecenoate in the cytosol. Lysophospholipase L1 (2-acylglycerophosphoethanolamine, n-C18:1) (periplasm) (EC 3.1.1.5), no gene assigned.
- H2O + 1-Acyl-sn-glycero-3-phosphoglycerol dodecanoyl → H+ + ddca + Glycerophosphoglycerol in the cytosol. Lysophospholipase L1 (2-acylglycerophosphoglycerol, n-C12:0) (periplasm) (EC 3.1.1.5), no gene assigned.
- H2O + Glycerophosphoglycerol → Glycerol-3-phosphate + Glycerol in the cytosol. Glycerophosphodiester phosphodiesterase (Glycerophosphoglycerol) (EC 3.1.4.46), no gene assigned.
- H2O + 1-Acyl-sn-glycero-3-phosphoglycerol tetradecanoyl → H+ + Glycerophosphoglycerol + Myristic acid in the cytosol. Lysophospholipase L1 (2-acylglycerophosphoglycerol, n-C14:0) (periplasm) (EC 3.1.1.5), no gene assigned.
- H2O + 1-Acyl-sn-glycero-3-phosphoglycerol tetradec-7-enoyl → H+ + Glycerophosphoglycerol + tetradecenoate in the cytosol. Lysophospholipase L1 (2-acylglycerophosphoglycerol, n-C14:1) (periplasm) (EC 3.1.1.5), no gene assigned.
- H2O + 1-Acyl-sn-glycero-3-phosphoglycerol hexadecanoyl → H+ + Palmitate + Glycerophosphoglycerol in the cytosol. Lysophospholipase L1 (2-acylglycerophosphoglycerol, n-C16:0) (periplasm) (EC 3.1.1.5), no gene assigned.
- H2O + 1-Acyl-sn-glycero-3-phosphoglycerol hexadec-9-enoyl → H+ + Glycerophosphoglycerol + hexadecenoate in the cytosol. Lysophospholipase L1 (2-acylglycerophosphoglycerol, n-C16:1) (periplasm) (EC 3.1.1.5), no gene assigned.
- H2O + 1-Acyl-sn-glycero-3-phosphoglycerol octadecanoyl → H+ + ocdca + Glycerophosphoglycerol in the cytosol. Lysophospholipase L1 (2-acylglycerophosphoglycerol, n-C18:0) (periplasm) (EC 3.1.1.5), no gene assigned.
- H2O + 1-Acyl-sn-glycero-3-phosphoglycerol octadec-11-enoyl → H+ + Glycerophosphoglycerol + octadecenoate in the cytosol. Lysophospholipase L1 (2-acylglycerophosphoglycerol, n-C18:1) (periplasm) (EC 3.1.1.5), no gene assigned.
- ATP + L-Lysine + H+ + tRNA(Lys) → PPi + AMP + L-Lysine-tRNA (Lys) in the cytosol. Lysyl-tRNA synthetase (EC 6.1.1.6), no gene assigned.
- H2O + two disacharide linked murein units, pentapeptide crosslinked tetrapeptide (A2pm->D-ala) (middle of chain) ⇌ Ala-Ala + two disacharide linked murein units, tripeptide crosslinked tetrapeptide (A2pm->D-ala) (middle of chain) in the cytosol. murein L,D-carboxypeptidase (murein5px4p) (periplasm) (EC 3.4.17.13), no gene assigned.
- H2O + two linked disacharide pentapeptide murein units (uncrosslinked, middle of chain) ⇌ Ala-Ala + two linked disacharide pentapeptide and tripeptide murein units (uncrosslinked, middle of chain) in the cytosol. murein L,D-carboxypeptidase (murein5p5p) (periplasm) (EC 3.4.17.13), no gene assigned.
- H2O + dIMP → Phosphate + H+ + Deoxyinosine in the cytosol. 5'-nucleotidase (dIMP) (EC 3.1.3.5), no gene assigned.
- H2O + Phosphatidylglycerophosphate didodecanoyl → Phosphate + H+ + Phosphatidylglycerol didodecanoyl in the cytosol. phosphatidylglycerol phosphate phosphatase (n-C14:0) (EC 3.1.3.27), no gene assigned.
- H2O + Phosphatidylglycerol didodecanoyl → H+ + ddca + 2-Acyl-sn-glycero-3-phosphoglycerol dodecanoyl in the cytosol. Phospholipase A1 (phosphatidylglycerol, n-C12:0) (periplasm) (EC 3.1.1.32), no gene assigned.
- H2O + 2-Acyl-sn-glycero-3-phosphoglycerol dodecanoyl → H+ + ddca + Glycerophosphoglycerol in the cytosol. Lysophospholipase L2 (2-acylglycerophosphoglycerol, n-C12:0) (EC 3.1.1.5), no gene assigned.
- H2O + Phosphatidylglycerophosphate ditetradecanoyl → Phosphate + H+ + Phosphatidylglycerol ditetradecanoyl in the cytosol. phosphatidylglycerol phosphate phosphatase (n-C14:0) (EC 3.1.3.27), no gene assigned.
- H2O + Phosphatidylglycerol ditetradecanoyl → H+ + Myristic acid + 2-Acyl-sn-glycero-3-phosphoglycerol tetradecanoyl in the cytosol. Phospholipase A1 (phosphatidylglycerol, n-C14:0) (periplasm) (EC 3.1.1.32), no gene assigned.
- H2O + 2-Acyl-sn-glycero-3-phosphoglycerol tetradecanoyl → H+ + Glycerophosphoglycerol + Myristic acid in the cytosol. Lysophospholipase L2 (2-acylglycerophosphoglycerol, n-C14:0) (EC 3.1.1.5), no gene assigned.
- H2O + Phosphatidylglycerophosphate ditetradec-7-enoyl → Phosphate + H+ + Phosphatidylglycerol ditetradec-7-enoyl in the cytosol. phosphatidylglycerol phosphate phosphatase (n-C14:1) (EC 3.1.3.27), no gene assigned.
- H2O + Phosphatidylglycerol ditetradec-7-enoyl → H+ + tetradecenoate + 2-Acyl-sn-glycero-3-phosphoglycerol tetradec-7-enoyl in the cytosol. Phospholipase A1 (phosphatidylglycerol, n-C14:1) (periplasm) (EC 3.1.1.32), no gene assigned.
- H2O + 2-Acyl-sn-glycero-3-phosphoglycerol tetradec-7-enoyl → H+ + Glycerophosphoglycerol + tetradecenoate in the cytosol. Lysophospholipase L2 (2-acylglycerophosphoglycerol, n-C14:1) (EC 3.1.1.5), no gene assigned.
- H2O + Phosphatidylglycerophosphate dihexadecanoyl → Phosphate + H+ + Phosphatidylglycerol dihexadecanoyl in the cytosol. phosphatidylglycerol phosphate phosphatase (n-C16:0) (EC 3.1.3.27), no gene assigned.
- H2O + Phosphatidylglycerol dihexadecanoyl → H+ + Palmitate + 2-Acyl-sn-glycero-3-phosphoglycerol hexadecanoyl in the cytosol. Phospholipase A1 (phosphatidylglycerol, n-C16:0) (periplasm) (EC 3.1.1.32), no gene assigned.
- H2O + 2-Acyl-sn-glycero-3-phosphoglycerol hexadecanoyl → H+ + Palmitate + Glycerophosphoglycerol in the cytosol. Lysophospholipase L2 (2-acylglycerophosphoglycerol, n-C16:0) (EC 3.1.1.5), no gene assigned.
- H2O + Phosphatidylglycerophosphate dihexadec-9-enoyl → Phosphate + H+ + Phosphatidylglycerol dihexadec-9-enoyl in the cytosol. phosphatidylglycerol phosphate phosphatase (n-C16:1) (EC 3.1.3.27), no gene assigned.
- 2 S-Adenosyl-L-methionine + Phosphatidylglycerol dihexadec-9-enoyl → 2 S-Adenosyl-homocysteine + 2 H+ + cyclopropane phosphatidylglycerol dihexadec-9,10-cyclo-anoyl in the cytosol. cyclopropane fatty acid synthase (Phosphatidylglycerol, n-C16:0) (EC 2.1.1.79), no gene assigned.
- H2O + Phosphatidylglycerol dihexadec-9-enoyl → H+ + hexadecenoate + 2-Acyl-sn-glycero-3-phosphoglycerol hexadec-9-enoyl in the cytosol. Phospholipase A1 (phosphatidylglycerol, n-C16:1) (periplasm) (EC 3.1.1.32), no gene assigned.
- H2O + 2-Acyl-sn-glycero-3-phosphoglycerol hexadec-9-enoyl → H+ + Glycerophosphoglycerol + hexadecenoate in the cytosol. Lysophospholipase L2 (2-acylglycerophosphoglycerol, n-C16:1) (EC 3.1.1.5), no gene assigned.
- H2O + Phosphatidylglycerophosphate dioctadecanoyl → Phosphate + H+ + Phosphatidylglycerol dioctadecanoyl in the cytosol. phosphatidylglycerol phosphate phosphatase (n-C18:0) (EC 3.1.3.27), no gene assigned.
- H2O + Phosphatidylglycerol dioctadecanoyl → H+ + ocdca + 2-Acyl-sn-glycero-3-phosphoglycerol octadecanoyl in the cytosol. Phospholipase A1 (phosphatidylglycerol, n-C18:0) (periplasm) (EC 3.1.1.32), no gene assigned.
- H2O + 2-Acyl-sn-glycero-3-phosphoglycerol octadecanoyl → H+ + ocdca + Glycerophosphoglycerol in the cytosol. Lysophospholipase L2 (2-acylglycerophosphoglycerol, n-C18:0) (EC 3.1.1.5), no gene assigned.
- H2O + Phosphatidylglycerophosphate dioctadec-11-enoyl → Phosphate + H+ + Phosphatidylglycerol dioctadec-11-enoyl in the cytosol. phosphatidylglycerol phosphate phosphatase (n-C18:1) (EC 3.1.3.27), no gene assigned.
- 2 S-Adenosyl-L-methionine + Phosphatidylglycerol dioctadec-11-enoyl → 2 S-Adenosyl-homocysteine + 2 H+ + cyclopropane phosphatidylglycerol dioctadec-11,12-cyclo-anoyl in the cytosol. cyclopropane fatty acid synthase (Phosphatidylglycerol, n-C18:0) (EC 2.1.1.79), no gene assigned.
- H2O + Phosphatidylglycerol dioctadec-11-enoyl → H+ + octadecenoate + 2-Acyl-sn-glycero-3-phosphoglycerol octadec-11-enoyl in the cytosol. Phospholipase A1 (phosphatidylglycerol, n-C18:1) (periplasm) (EC 3.1.1.32), no gene assigned.
- H2O + 2-Acyl-sn-glycero-3-phosphoglycerol octadec-11-enoyl → H+ + Glycerophosphoglycerol + octadecenoate in the cytosol. Lysophospholipase L2 (2-acylglycerophosphoglycerol, n-C18:1) (EC 3.1.1.5), no gene assigned.
- ATP + Phosphate + H+ ⇌ ADP + PPi in the cytosol. polyphosphate kinase (EC 2.7.4.1), no gene assigned.
- H2O + UDP-N-acetylglucosamine → UMP + N-Acetyl-D-glucosamine1-phosphate in the cytosol. UDP-N-acetyl-D-glucosamine pyrophosphohydrolase (periplasm) (EC 3.6.1.45), no gene assigned.
- H2O + UDP-galactose → UMP + D-Galactose 1-phosphate in the cytosol. UDPgalactose pyrophosphohydrolase (EC 3.6.1.45), no gene assigned.
- H2O + UDPglucuronate → UMP + D-Glucuronate 1-phosphate in the cytosol. UDP-D-glucuronate pyrophosphohydrolase (periplasm) (EC 3.6.1.45), no gene assigned.
- Amylose ⇌ Glycogen in the cytosol. 1,4-alpha-glucan branching enzyme (EC 2.4.1.18), no gene assigned.
- Phosphate + H+ + Glycogen ⇌ Glucose-1-phosphate + glycogen(n-1) in the cytosol. cpd00155 phosphorylase (EC 2.4.1.1), no gene assigned.
- Phosphate + H+ + branching glycogen ⇌ Glucose-1-phosphate + glycogen(n-1)branch in the cytosol. glycogen phosphorylase (EC 2.4.1.1), no gene assigned.
- ADPglucose + glycogen(n-1) ⇌ ADP + Glycogen in the cytosol. glycogen synthase (ADPGlc) (EC 2.4.1.21), no gene assigned.
- Glycogen ⇌ branching glycogen in the cytosol. 1,4-alpha-glucan branching enzyme (glycogen -> bglycogen) (EC 2.4.1.18), no gene assigned.
- NADH + L-Glutamyl 5-phosphate ⇌ NAD + Phosphate + L-Glutamate5-semialdehyde in the cytosol. glutamate-5-semialdehyde dehydrogenase (EC 1.2.1.41), no gene assigned.
- ATP + CoA + H+ + hexacosanoate → PPi + AMP + Hexacosanoyl-CoA in the cytosol. fatty-acid--CoA ligase (n-C26:0), peroxisomal (EC 6.2.1.3), no gene assigned.
- ATP + CoA + H+ + tetracosanoate → PPi + AMP + Lignoceroyl-CoA in the cytosol. fatty-acid--CoA ligase (n-C24:0), peroxisomal (EC 6.2.1.3), no gene assigned.
- ATP + CoA + H+ + octadecynoate → PPi + AMP + Octadecynoyl-CoA in the cytosol. fatty-acid--CoA ligase (octadecynoate) (EC 6.2.1.3), no gene assigned.
- H2O + trans-Hexacos-2-enoyl-CoA ⇌ (S)-3-Hydroxyhexacosyl-CoA in the cytosol. 3-hydroxyacyl-CoA dehydratase (3-hydroxyhexacosyl-CoA), peroxisomal (EC 4.2.1.17), no gene assigned.
- Glycine + H+ + Lipoamide ⇌ CO2 + S-aminomethyldihydrolipoamide in the cytosol. glycine-cleavage complex (lipoamide), mitochondrial (EC 1.4.4.2), no gene assigned.
- S + Dethiobiotin → 2 H+ + BIOT in the cytosol. biotin synthase (EC 2.8.1.6), no gene assigned.
- GTP + Mevalonic acid → GDP + 5-phosphomevalonate in the cytosol. mevalonate kinase (gtp) (EC 2.7.1.36), no gene assigned.
- 2,3-Dihydroxy-3-methylvalerate → H2O + (R)-2-Oxo-3-methylpentanoate in the cytosol. dihydroxy-acid dehydratase (2,3-dihydroxy-3-methylpentanoate) (EC 4.2.1.9), no gene assigned.
- H2O + 1,4-beta-D-Xylan ⇌ Xylose in the cytosol. xylan 1,4-beta-xylosidase (EC 3.2.1.37), no gene assigned.
- ATP + CoA + Fatty acid (Iso-C16:1) → PPi + AMP + Iso-C16:1 CoA in the cytosol. fatty-acid--CoA ligase (Iso-C16:1) (EC 6.2.1.3), no gene assigned.
- ATP + CoA + Fatty acid (Anteiso-C17:1) → PPi + AMP + Anteiso-C17:1 CoA in the cytosol. fatty-acid--CoA ligase (anteiso-C17:1) (EC 6.2.1.3), no gene assigned.
- ATP + CoA + Fatty acid (Iso-C17:1) → PPi + AMP + Iso-C17:1 CoA in the cytosol. fatty-acid--CoA ligase (Iso-C17:1) (EC 6.2.1.3), no gene assigned.
- H2O + CMP + H+ → NH3 + UMP in the cytosol. dCMP deaminase (CMP) (EC 3.5.4.12), no gene assigned.
- NAD + GTP → NADP + GDP in the cytosol. NAD kinase (GTP) (EC 2.7.1.23), no gene assigned.
- NAD + dGTP → NADP + dGDP in the cytosol. NAD kinase (dGTP) (EC 2.7.1.23), no gene assigned.
- NAD + TTP → NADP + dTDP in the cytosol. NAD kinase (dTTP) (EC 2.7.1.23), no gene assigned.
- 3 H2O + 2,3-diketo5-methylthio-1-phosphopentane → Phosphate + Formate + 7 H+ + 4-methylthio 2-oxobutyrate in the cytosol. 2,3-diketo-5-methylthio-1-phosphopentane degradation reaction, no gene assigned.
- H2O + ATP + Cbl ⇌ Phosphate + PPi + Calomide in the cytosol. cob(I)alamin adenosyltransferase (EC 2.5.1.17), no gene assigned.
- H2O + Phosphatidylglycerophosphate → Phosphate + H+ + Phospatidylglycerol (Ecoli) in the cytosol. Phosphatidylglycerol phosphate phosphatase (Ecoli) (EC 3.1.3.27), no gene assigned.
- 45 CDPglycerol + N-Acetyl-beta-D-mannosaminyl-1,4-N-acetyl-D- glucosaminyldiphosphoundecaprenol → 45 CMP + Prenol-45n teichoic acid in the cytosol. CDP-glycerol:poly(glycerophosphate) glycerophosphotransferase (EC 2.7.8.12), no gene assigned.
- CO2 + Diisoheptadecanoylphosphatidylethanolamine → 2 H+ + Diisoheptadecanoylphosphatidylserine in the cytosol. isoheptadecanoyl-phosphatidylserine decarboxylase (EC 4.1.1.65), no gene assigned.
- CO2 + Dianteisoheptadecanoylphosphatidylethanolamine → 2 H+ + Dianteisoheptadecanoylphosphatidylserine in the cytosol. anteisoheptadecanoyl-phosphatidylserine decarboxylase (EC 4.1.1.65), no gene assigned.
- CO2 + Diisotetradecanoylphosphatidylethanolamine → 2 H+ + Diisotetradecanoylphosphatidylserine in the cytosol. isotetradecanoyl-phosphatidylserine decarboxylase (EC 4.1.1.65), no gene assigned.
- CO2 + Diisopentadecanoylphosphatidylethanolamine → 2 H+ + Diisopentadecanoylphosphatidylserine in the cytosol. isopentadecanoyl-phosphatidylserine decarboxylase (EC 4.1.1.65), no gene assigned.
- CO2 + Dianteisopentadecanoylphosphatidylethanolamine → 2 H+ + Dianteisopentadecanoylphosphatidylserine in the cytosol. anteisopentadecanoyl-phosphatidylserine decarboxylase (EC 4.1.1.65), no gene assigned.
- CO2 + Diisohexadecanoylphosphatidylethanolamine → 2 H+ + Diisohexadecanoylphosphatidylserine in the cytosol. isohexadecanoyl-phosphatidylserine decarboxylase (EC 4.1.1.65), no gene assigned.
- H2O + Diisoheptadecanoylphosphatidylglycerophosphate → Phosphate + H+ + Diisoheptadecanoylphosphatidylglycerol in the cytosol. isoheptadecanoyl-Phosphatidylglycerophosphate phosphohydrolase (EC 3.1.3.27), no gene assigned.
- H2O + Dianteisoheptadecanoylphosphatidylglycerophosphate → Phosphate + H+ + Dianteisoheptadecanoylphosphatidylglycerol in the cytosol. anteisoheptadecanoyl-Phosphatidylglycerophosphate phosphohydrolase (EC 3.1.3.27), no gene assigned.
- H2O + Diisotetradecanoylphosphatidylglycerophosphate → Phosphate + H+ + Diisotetradecanoylphosphatidylglycerol in the cytosol. isotetradecanoyl-Phosphatidylglycerophosphate phosphohydrolase (EC 3.1.3.27), no gene assigned.
- H2O + Diisopentadecanoylphosphatidylglycerophosphate → Phosphate + H+ + Diisopentadecanoylphosphatidylglycerol in the cytosol. isopentadecanoyl-Phosphatidylglycerophosphate phosphohydrolase (EC 3.1.3.27), no gene assigned.
- H2O + Dianteisopentadecanoylphosphatidylglycerophosphate → Phosphate + H+ + Dianteisopentadecanoylphosphatidylglycerol in the cytosol. anteisopentadecanoyl-Phosphatidylglycerophosphate phosphohydrolase (EC 3.1.3.27), no gene assigned.
- H2O + Diisohexadecanoylphosphatidylglycerophosphate → Phosphate + H+ + Diisohexadecanoylphosphatidylglycerol in the cytosol. isohexadecanoyl-Phosphatidylglycerophosphate phosphohydrolase (EC 3.1.3.27), no gene assigned.
- 24 CDPglycerol + Diglucosyl-1,2 dipalmitoylglycerol → 24 CMP + Palmitoyllipoteichoic acid (n=24), linked, unsubstituted in the cytosol. palmitoyl-lipoteichoic acid synthesis (n=24), linked, unsubstituted (EC 2.7.8.12), no gene assigned.
- 24 CDPglycerol + Diglucosyl-1,2 dimyristoylglycerol → 24 CMP + Myristoyllipoteichoic acid (n=24), linked, unsubstituted in the cytosol. myristoyl-lipoteichoic acid synthesis (n=24), linked, unsubstituted (EC 2.7.8.12), no gene assigned.
- 24 CDPglycerol + Diglucosyl-1,2 distearoylglycerol → 24 CMP + Stearoyllipoteichoic acid (n=24), linked, unsubstituted in the cytosol. stearoyl-lipoteichoic acid synthesis (n=24), linked, unsubstituted (EC 2.7.8.12), no gene assigned.
- 24 CDPglycerol + Diglucosyl-1,2 diisoheptadecanoylglycerol → 24 CMP + Isoheptadecanoyllipoteichoic acid (n=24), linked, unsubstituted in the cytosol. isoheptadecanoyl-lipoteichoic acid synthesis (n=24), linked, unsubstituted (EC 2.7.8.12), no gene assigned.
- 24 CDPglycerol + Diglucosyl-1,2 dianteisoheptadecanoylglycerol → 24 CMP + Anteisoheptadecanoyllipoteichoic acid (n=24), linked, unsubstituted in the cytosol. anteisoheptadecanoyl-lipoteichoic acid synthesis (n=24), linked, unsubstituted (EC 2.7.8.12), no gene assigned.
- 24 CDPglycerol + Diglucosyl-1,2 diisotetradecanoylglycerol → 24 CMP + Isotetradecanoyllipoteichoic acid (n=24), linked, unsubstituted in the cytosol. isotetradecanoyl-lipoteichoic acid synthesis (n=24), linked, unsubstituted (EC 2.7.8.12), no gene assigned.
- 24 CDPglycerol + Diglucosyl-1,2 diisopentadecanoylglycerol → 24 CMP + Isopentadecanoyllipoteichoic acid (n=24), linked, unsubstituted in the cytosol. isopentadecanoyl-lipoteichoic acid synthesis (n=24), linked, unsubstituted (EC 2.7.8.12), no gene assigned.
- 24 CDPglycerol + Diglucosyl-1,2 dianteisopentadecanoylglycerol → 24 CMP + Anteisopentadecanoyllipoteichoic acid (n=24), linked, unsubstituted in the cytosol. anteisopentadecanoyl-lipoteichoic acid synthesis (n=24), linked, unsubstituted (EC 2.7.8.12), no gene assigned.
- 24 CDPglycerol + Diglucosyl-1,2 diisohexadecanoylglycerol → 24 CMP + Isohexadecanoyllipoteichoic acid (n=24), linked, unsubstituted in the cytosol. isohexadecanoyl-lipoteichoic acid synthesis (n=24), linked, unsubstituted (EC 2.7.8.12), no gene assigned.
- ATP + CoA + H+ + fa1 → PPi + AMP + Iso-C14:0 CoA in the cytosol. fatty-acid--CoA ligase (Iso-C14:0) (EC 6.2.1.3), no gene assigned.
- ATP + CoA + H+ + fa4 → PPi + AMP + Anteiso-C15:0 CoA in the cytosol. fatty-acid--CoA ligase (anteiso-C15:0) (EC 6.2.1.3), no gene assigned.
- ATP + CoA + H+ + fa3 → PPi + AMP + Iso-C15:0 CoA in the cytosol. fatty-acid--CoA ligase (Iso-C15:0) (EC 6.2.1.3), no gene assigned.
- ATP + CoA + H+ + fa6 → PPi + AMP + Iso-C16:0 CoA in the cytosol. fatty-acid--CoA ligase (Iso-C16:0) (EC 6.2.1.3), no gene assigned.
- ATP + CoA + H+ + fa12 → PPi + AMP + Anteiso-C17:0 CoA in the cytosol. fatty-acid--CoA ligase (anteiso-C17:0) (EC 6.2.1.3), no gene assigned.
- ATP + CoA + H+ + fa11 → PPi + AMP + Iso-C17:0 CoA in the cytosol. fatty-acid--CoA ligase (Iso-C17:0) (EC 6.2.1.3), no gene assigned.
- Protoporphyrin + Iron(II) mycobactin T ⇌ Heme + 2 H+ + mycobactin T in the cytosol. Ferrochelatase, no gene assigned.
- Fe2+ + Protoporphyrin ⇌ Heme + 2 H+ in the cytosol. ferrochelatase, no gene assigned.
- Iron(II) mycobactin T ⇌ Fe2+ + mycobactin T in the cytosol. Mycobactin Fe transfer, no gene assigned.
- S-Adenosyl-L-methionine + tRNA guanine → S-Adenosyl-homocysteine + H+ + tRNA containing N1-methylguanine in the cytosol. S-Adenosyl-L-methionine:tRNA (guanine-N1-)-methyltransferase (EC 2.1.1.31), no gene assigned.
- S-Adenosyl-L-methionine + tRNA guanine → S-Adenosyl-homocysteine + tRNA containing N7-methylguanine in the cytosol. S-Adenosyl-L-methionine:tRNA (guanine-N7-)-methyltransferase (EC 2.1.1.33), no gene assigned.
- H2O + Penicillin G → H+ + Benzylpenicilloic acid in the cytosol. rxn11599 (EC 3.5.2.6), no gene assigned.
- PPi + AICAR ⇌ PRPP + C04051 in the cytosol. adenine phosphoribosyltransferase (EC 2.4.2.7), no gene assigned.
- H2O + Crotonyl-CoA ⇌ 3-Hydroxybutyryl-CoA in the cytosol. 3-Hydroxybutyryl-CoA-hydratase, no gene assigned.
- NAD + 3-Hydroxybutyryl-CoA ⇌ NADH + H+ + Acetoacetyl-CoA in the cytosol. 3-Hydroxybutyryl-CoA-reductase, no gene assigned.
- NADP + H+ + ferrodoxin (reduced form 4:2) ⇌ NADPH + ferrodoxin (oxidized form 4:2) in the cytosol. ferredoxin-NADP reductase (EC 1.18.1.2), no gene assigned.
- L-Proline + Ubiquinone-8 → H+ + 1-Pyrroline-5-carboxylate + Ubiquinol-8 in the cytosol. proline oxidase (EC 1.5.1.2), no gene assigned.
- 2 Undecaprenyl-diphospho-N-acetylmuramoyl--N-acetylglucosamine-L-ala-D-glu-meso-2-6-diaminopimeloyl-D-ala-D-ala → 2 H+ + 2 Bactoprenyl diphosphate + two linked disacharide pentapeptide murein units (uncrosslinked, middle of chain) in the cytosol. Peptidoglycan subunit synthesis, no gene assigned.
- ATP + tRNA uridine + C15812 ⇌ PPi + AMP + C15811 + tRNA containing s2U in the cytosol. [enzyme]-S-sulfanylcysteine:tRNA-uridine sulfurtransferase(ATP-hydrolysing) (EC 2.8.1.4), no gene assigned.
- O2 + L-Dopa → 4,5-seco-Dopa in the cytosol. 3,4-dihydroxy-L-phenylalanine:oxygen 4,5-oxidoreductase(decyclizing) (EC 1.13.11.-), no gene assigned.